# De Novo Triacylglycerol Biosynthesis TG(14:1(9Z)/22:5(7Z,10Z,13Z,16Z,19Z)/20:3(5Z,8Z,11Z)) (SMP0021145, PW022020)

Organism: Homo sapiens
Category: Metabolic

## Description
A triglyceride (TG, triacylglycerol, TAG, or triacylglyceride) is an ester derived from glycerol and three fatty acids. Triglycerides are the main constituents of body fat in humans and other animals, as well as vegetable fat. They are also present in the blood to enable the bidirectional transference of adipose fat and blood glucose from the liver, and are a major component of human skin oils. (Wikipedia) De novo biosynthesis of triglycerides is also known as the phosphatidic acid pathway, and it is mainly associated with the liver and adipose tissue. All membrane-localized enzymes are coloured dark green in the image. First, dihydroxyacetone phosphate (or glycerone phosphate) from glycolysis is used by the cytosolic enzyme glycerol-3-phosphate dehydrogenase [NAD(+)] to synthesize sn-glycerol 3-phosphate. Second, the mitochondrial outer membrane enzyme glycerol-3-phosphate acyltransferase esterifies an acyl-group to the sn-1 position of sn-glycerol 3-phosphate to form 1-acyl-sn-glycerol 3-phosphate (lysophosphatidic acid or LPA). The next three steps are localized to the endoplasmic reticulum membrane. The enzyme 1-acyl-sn-glycerol-3-phosphate acyltransferase converts LPA into phosphatidic acid (1,2-diacyl-sn-glycerol 3-phosphate) by esterifying an acyl-group to the sn-2 position of the glycerol backbone. Next, magnesium-dependent phosphatidate phosphatase catalyzes the conversion of phosphatidic acid into diacylglycerol. Last, the enzyme diacylglycerol O-acyltransferase synthesizes triacylglycerol from diacylglycerol and a fatty acyl-CoA.

## Steps
1. NADH + Dihydroxyacetone phosphate + Hydrogen Ion => NAD + Glycerol 3-phosphate; enzyme: Glycerol-3-phosphate dehydrogenase [NAD(+)], cytoplasmic (GPD1)
2. Myristoleoyl-CoA + Glycerol 3-phosphate => Coenzyme A + LPA(14:1(9Z)/0:0); enzyme: Glycerol-3-phosphate acyltransferase 1, mitochondrial (GPAM)
3. Clupanodonoyl-CoA + LPA(14:1(9Z)/0:0) => Coenzyme A + PA(14:1(9Z)/22:5(7Z,10Z,13Z,16Z,19Z)); enzyme: 1-acyl-sn-glycerol-3-phosphate acyltransferase alpha (AGPAT1)
4. Water + PA(14:1(9Z)/22:5(7Z,10Z,13Z,16Z,19Z)) => DG(14:1(9Z)/22:5(7Z,10Z,13Z,16Z,19Z)/0:0) + Phosphate; enzyme: Phosphatidate phosphatase LPIN1 (LPIN1)
5. DG(14:1(9Z)/22:5(7Z,10Z,13Z,16Z,19Z)/0:0) + Meadoyl-CoA => Coenzyme A + TG(14:1(9Z)/22:5(7Z,10Z,13Z,16Z,19Z)/20:3(5Z,8Z,11Z)); enzyme: Diacylglycerol O-acyltransferase 1 (DGAT1)

## Linked pathways
Glycolysis via Dihydroxyacetone phosphate

## Proteins
Glycerol-3-phosphate acyltransferase 1, mitochondrial (GPAM, Q9HCL2); Glycerol-3-phosphate dehydrogenase [NAD(+)], cytoplasmic (GPD1, P21695); 1-acyl-sn-glycerol-3-phosphate acyltransferase alpha (AGPAT1, Q99943); Diacylglycerol O-acyltransferase 1 (DGAT1, O75907); Phosphatidate phosphatase LPIN1 (LPIN1, Q14693)

## Metabolites
Clupanodonoyl-CoA; Coenzyme A; DG(14:1(9Z)/22:5(7Z,10Z,13Z,16Z,19Z)/0:0); Dihydroxyacetone phosphate; Glycerol 3-phosphate; Hydrogen Ion; LPA(14:1(9Z)/0:0); Meadoyl-CoA; Myristoleoyl-CoA; NAD; NADH; PA(14:1(9Z)/22:5(7Z,10Z,13Z,16Z,19Z)); Phosphate; TG(14:1(9Z)/22:5(7Z,10Z,13Z,16Z,19Z)/20:3(5Z,8Z,11Z)); Water

## References
PMID 18238778, PMID 21873652, PMID 16214399, PMID 8944226, PMID 24549054, PMID 7772607, PMID 14702039, PMID 17974005